Microbial metabolism in diverse environments - Magallana gigas (Pacific oyster)
KEGG pathway crg01120
Organism: Magallana gigas (Pacific oyster) (Eukaryotes > Animals > other Protostomes > Mollusks)
Derived from the reference map by orthology, which does not show that the pathway is active here.
Class: Pathway map

Pentose phosphate pathway (Pentose phosphate cycle) (module M00004, complete in this genome)
Step 1: beta-D-Glucose 6-phosphate <=> D-Glucono-1,5-lactone 6-phosphate. beta-D-Glucose 6-phosphate + NADP+ <=> D-Glucono-1,5-lactone 6-phosphate + NADPH + H+ (R02736, EC 1.1.1.363, 1.1.1.49). Catalysed by glucose-6-phosphate 1-dehydrogenase: G6pd (105317286). Alternatively: beta-D-Glucose 6-phosphate + NAD+ <=> D-Glucono-1,5-lactone 6-phosphate + NADH + H+ (R10907, EC 1.1.1.363). Catalysed by glucose-6-phosphate 1-dehydrogenase: G6pd.
Step 2: D-Glucono-1,5-lactone 6-phosphate <=> 6-Phospho-D-gluconate. D-Glucono-1,5-lactone 6-phosphate + H2O <=> 6-Phospho-D-gluconate (R02035, EC 3.1.1.31). Catalysed by 6-phosphogluconolactonase: 105320092.
Step 3: 6-Phospho-D-gluconate <=> D-Ribulose 5-phosphate. 6-Phospho-D-gluconate + NADP+ <=> D-Ribulose 5-phosphate + CO2 + NADPH + H+ (R01528, EC 1.1.1.44). Catalysed by 6-phosphogluconate dehydrogenase: 105345317. Alternatively: 6-Phospho-D-gluconate + NAD+ <=> D-Ribulose 5-phosphate + CO2 + NADH + H+ (R10221, EC 1.1.1.343). Catalysed by 6-phosphogluconate dehydrogenase: 105345317.
Step 4: D-Ribulose 5-phosphate <=> D-Xylulose 5-phosphate (R01529, EC 5.1.3.1). Catalysed by ribulose-phosphate 3-epimerase: 105331731.
Step 5: From the product of step 3: D-Ribulose 5-phosphate <=> D-Ribose 5-phosphate. D-Ribose 5-phosphate <=> D-Ribulose 5-phosphate (R01056, EC 5.3.1.6). Catalysed by ribose 5-phosphate isomerase A: 105334367.
Step 6: D-Ribose 5-phosphate + D-Xylulose 5-phosphate <=> Sedoheptulose 7-phosphate + D-Glyceraldehyde 3-phosphate. Sedoheptulose 7-phosphate + D-Glyceraldehyde 3-phosphate <=> D-Ribose 5-phosphate + D-Xylulose 5-phosphate (R01641, EC 2.2.1.1). Catalysed by transketolase: 105328534.
Step 7: Sedoheptulose 7-phosphate + D-Glyceraldehyde 3-phosphate <=> D-Erythrose 4-phosphate + D-Fructose 6-phosphate (R08575, EC 2.2.1.2). Catalysed by transaldolase: 105335180.
Step 8: D-Erythrose 4-phosphate + D-Xylulose 5-phosphate <=> D-Fructose 6-phosphate + D-Glyceraldehyde 3-phosphate. D-Fructose 6-phosphate + D-Glyceraldehyde 3-phosphate <=> D-Erythrose 4-phosphate + D-Xylulose 5-phosphate (R01067, EC 2.2.1.1). Catalysed by transketolase: 105328534.
Step 9: D-Fructose 6-phosphate <=> alpha-D-Glucose 6-phosphate. alpha-D-Glucose 6-phosphate <=> D-Fructose 6-phosphate (R13199, EC 5.3.1.9). Catalysed by glucose-6-phosphate isomerase: 105332291, 136269563.
Step 10: alpha-D-Glucose 6-phosphate <=> beta-D-Glucose 6-phosphate (R02739, EC 5.1.3.15, 5.3.1.9). Catalysed by glucose-6-phosphate 1-epimerase: 105336761; glucose-6-phosphate isomerase: 105332291, 136269563.

Reductive pentose phosphate cycle (Calvin cycle) (module M00165, partly present)
Step 1: CO2 + D-Ribulose 1,5-bisphosphate <=> 3-Phospho-D-glycerate. Reaction R00024. No gene is listed for this step.
Step 2: 3-Phospho-D-glycerate <=> 3-Phospho-D-glyceroyl phosphate. ATP + 3-Phospho-D-glycerate <=> ADP + 3-Phospho-D-glyceroyl phosphate (R01512, EC 2.7.2.3). Catalysed by phosphoglycerate kinase: 105322313.
Step 3: 3-Phospho-D-glyceroyl phosphate <=> D-Glyceraldehyde 3-phosphate. D-Glyceraldehyde 3-phosphate + Orthophosphate + NAD+ <=> 3-Phospho-D-glyceroyl phosphate + NADH + H+ (R01061, EC 1.2.1.12). Catalysed by glyceraldehyde 3-phosphate dehydrogenase (phosphorylating): 105340512.
Step 4: D-Glyceraldehyde 3-phosphate <=> Glycerone phosphate (R01015, EC 5.3.1.1). Catalysed by triosephosphate isomerase (TIM): 105347662.
Step 5: D-Glyceraldehyde 3-phosphate + Glycerone phosphate <=> D-Fructose 1,6-bisphosphate. D-Fructose 1,6-bisphosphate <=> Glycerone phosphate + D-Glyceraldehyde 3-phosphate (R01068, EC 4.1.2.13). Catalysed by fructose-bisphosphate aldolase, class I: 105335896, 105338126.
Step 6: D-Fructose 1,6-bisphosphate <=> D-Fructose 6-phosphate. D-Fructose 1,6-bisphosphate + H2O <=> D-Fructose 6-phosphate + Orthophosphate (R00762, EC 3.1.3.11). Catalysed by fructose-1,6-bisphosphatase I: 105322747.
Step 7: D-Fructose 6-phosphate + D-Glyceraldehyde 3-phosphate <=> D-Erythrose 4-phosphate + D-Xylulose 5-phosphate. Reaction R01067 (105328534), as in step 8 of module M00004.
Step 8: D-Erythrose 4-phosphate + Glycerone phosphate <=> Sedoheptulose 1,7-bisphosphate. Sedoheptulose 1,7-bisphosphate <=> Glycerone phosphate + D-Erythrose 4-phosphate (R01829, EC 4.1.2.13). Catalysed by fructose-bisphosphate aldolase, class I: 105335896, 105338126.
Step 9: From the product of step 7: D-Erythrose 4-phosphate + D-Fructose 6-phosphate <=> Sedoheptulose 7-phosphate + D-Glyceraldehyde 3-phosphate. Reaction R08575 (105335180), as in step 7 of module M00004.
Step 10: From the product of step 8: Sedoheptulose 1,7-bisphosphate <=> Sedoheptulose 7-phosphate. Reaction R01845. No gene is listed for this step.
Step 11: Sedoheptulose 7-phosphate + D-Glyceraldehyde 3-phosphate <=> D-Ribose 5-phosphate + D-Xylulose 5-phosphate. Reaction R01641 (105328534), as in step 6 of module M00004.
Step 12: D-Ribose 5-phosphate <=> D-Ribulose 5-phosphate. Reaction R01056 (105334367), as in step 5 of module M00004.
Step 13: From the product of step 11: D-Xylulose 5-phosphate <=> D-Ribulose 5-phosphate. Reaction R01529 (105331731), as in step 4 of module M00004.
Step 14: D-Ribulose 5-phosphate <=> D-Ribulose 1,5-bisphosphate. Reaction R01523. No gene is listed for this step.

Further reactions
  Acetyl-CoA <=> Malonyl-CoA. ATP + Acetyl-CoA + HCO3- <=> ADP + Orthophosphate + Malonyl-CoA (R00742, EC 6.4.1.2). Catalysed by acetyl-CoA carboxylase / biotin carboxylase 1: 105326240, 105343342.
  3-Hydroxypropionyl-CoA <=> Propenoyl-CoA. 3-Hydroxypropionyl-CoA <=> Propenoyl-CoA + H2O (R03045, EC 4.2.1.17). Catalysed by enoyl-CoA hydratase: 105341094; enoyl-CoA hydratase / 3-hydroxyacyl-CoA dehydrogenase / 3,2-trans-enoyl-CoA isomerase: 105343896, 117683556; enoyl-CoA hydratase / long-chain 3-hydroxyacyl-CoA dehydrogenase: 105342066.
  Propanoyl-CoA <=> (S)-Methylmalonyl-CoA. ATP + Propanoyl-CoA + HCO3- <=> ADP + Orthophosphate + (S)-Methylmalonyl-CoA (R01859, EC 6.4.1.3). Catalysed by propionyl-CoA carboxylase alpha subunit: 105330479; propionyl-CoA carboxylase beta subunit: 105329204.
  (S)-Methylmalonyl-CoA <=> (R)-Methylmalonyl-CoA. (R)-Methylmalonyl-CoA <=> (S)-Methylmalonyl-CoA (R02765, EC 5.1.99.1). Catalysed by methylmalonyl-CoA/ethylmalonyl-CoA epimerase: 105324487.
  (R)-Methylmalonyl-CoA <=> Succinyl-CoA (R00833, EC 5.4.99.2). Catalysed by methylmalonyl-CoA mutase: 105323160.
  Succinate <=> Fumarate. Quinone + Succinate <=> Hydroquinone + Fumarate (R02164, EC 1.3.5.1). Catalysed by succinate dehydrogenase (ubiquinone) flavoprotein subunit: 105337089; succinate dehydrogenase (ubiquinone) iron-sulfur subunit: 105341248; succinate dehydrogenase (ubiquinone) cytochrome b560 subunit: 105332143; succinate dehydrogenase (ubiquinone) membrane anchor subunit: 105338659.
  Fumarate <=> (S)-Malate. (S)-Malate <=> Fumarate + H2O (R01082, EC 4.2.1.2). Catalysed by fumarate hydratase, class I: 105322330; fumarate hydratase, class II: 105320391.
  Crotonoyl-CoA <=> (S)-3-Hydroxybutanoyl-CoA. (S)-3-Hydroxybutanoyl-CoA <=> Crotonoyl-CoA + H2O (R03026, EC 4.2.1.17). Catalysed by enoyl-CoA hydratase: 105341094; enoyl-CoA hydratase / 3-hydroxyacyl-CoA dehydrogenase / 3,2-trans-enoyl-CoA isomerase: 105343896, 117683556; enoyl-CoA hydratase / long-chain 3-hydroxyacyl-CoA dehydrogenase: 105342066.
  (S)-3-Hydroxybutanoyl-CoA <=> Acetoacetyl-CoA. (S)-3-Hydroxybutanoyl-CoA + NAD+ <=> Acetoacetyl-CoA + NADH + H+ (R01975, EC 1.1.1.35). Catalysed by 3-hydroxyacyl-CoA dehydrogenase: 105348652; enoyl-CoA hydratase / 3-hydroxyacyl-CoA dehydrogenase / 3,2-trans-enoyl-CoA isomerase: 105343896, 117683556.
  Acetoacetyl-CoA <=> Acetyl-CoA. 2 Acetyl-CoA <=> CoA + Acetoacetyl-CoA (R00238, EC 2.3.1.9). Catalysed by acetyl-CoA C-acetyltransferase: 105339623, 105348136.
  Pyruvate <=> Oxaloacetate. ATP + Pyruvate + HCO3- <=> ADP + Orthophosphate + Oxaloacetate (R00344, EC 6.4.1.1). Catalysed by pyruvate carboxylase: 105326362.
  Oxaloacetate <=> (S)-Malate. (S)-Malate + NAD+ <=> Oxaloacetate + NADH + H+ (R00342, EC 1.1.1.37). Catalysed by malate dehydrogenase: 105343888; malate dehydrogenase: 105333137.
  2-Oxoglutarate <=> Isocitrate. Isocitrate + NADP+ <=> 2-Oxoglutarate + CO2 + NADPH + H+ (R00267, EC 1.1.1.42). Catalysed by isocitrate dehydrogenase: 105330227, 105343391.
  Isocitrate <=> cis-Aconitate. Isocitrate <=> cis-Aconitate + H2O (R01900, EC 4.2.1.3). Catalysed by aconitate hydratase: 105317044, 105338798.
  cis-Aconitate <=> Citrate. Citrate <=> cis-Aconitate + H2O (R01325, EC 4.2.1.3). Catalysed by aconitate hydratase: 105317044, 105338798.
  Citrate <=> Acetyl-CoA. ATP + Citrate + CoA <=> ADP + Orthophosphate + Acetyl-CoA + Oxaloacetate (R00352, EC 2.3.3.8). Catalysed by ATP citrate (pro-S)-lyase: 105335901.
  (2S)-Ethylmalonyl-CoA <=> (2R)-Ethylmalonyl-CoA (R09979, EC 5.1.99.1). Catalysed by methylmalonyl-CoA/ethylmalonyl-CoA epimerase: 105324487.
  Oxaloacetate + Acetyl-CoA <=> Citrate. Citrate + CoA <=> Acetyl-CoA + H2O + Oxaloacetate (R00351, EC 2.3.3.1). Catalysed by citrate synthase: 105328869.
  Isocitrate <=> Oxalosuccinate. Isocitrate + NADP+ <=> Oxalosuccinate + NADPH + H+ (R01899, EC 1.1.1.42). Catalysed by isocitrate dehydrogenase: 105330227, 105343391.
  Oxalosuccinate <=> 2-Oxoglutarate. Oxalosuccinate <=> 2-Oxoglutarate + CO2 (R00268, EC 1.1.1.42). Catalysed by isocitrate dehydrogenase: 105330227, 105343391.
  2-Oxoglutarate <=> L-Glutamate. L-Glutamate + NADP+ + H2O <=> 2-Oxoglutarate + Ammonia + NADPH + H+ (R00248, EC 1.4.1.3). Catalysed by glutamate dehydrogenase (NAD(P)+): 105348957.
  Glutaryl-CoA <=> Crotonoyl-CoA. Glutaryl-CoA + Electron-transferring flavoprotein <=> Crotonoyl-CoA + Reduced electron-transferring flavoprotein + CO2 (R02488, EC 1.3.8.6). Catalysed by glutaryl-CoA dehydrogenase: 105321774.
  L-2-Aminoadipate <=> 2-Oxoadipate. L-2-Aminoadipate + 2-Oxoglutarate <=> 2-Oxoadipate + L-Glutamate (R01939, EC 2.6.1.39). Catalysed by kynurenine/2-aminoadipate aminotransferase: 105325199.
  Glycine <=> L-Serine. 5,10-Methylenetetrahydrofolate + Glycine + H2O <=> Tetrahydrofolate + L-Serine (R00945, EC 2.1.2.1). Catalysed by glycine hydroxymethyltransferase: 105323187, 105333843.
  L-Serine <=> Hydroxypyruvate. L-Serine + Glyoxylate <=> Hydroxypyruvate + Glycine (R00588, EC 2.6.1.45). Catalysed by alanine-glyoxylate transaminase / serine-glyoxylate transaminase / serine-pyruvate transaminase: 105331916.
  Hydroxypyruvate <=> D-Glycerate. D-Glycerate + NAD+ <=> Hydroxypyruvate + NADH + H+ (R01388, EC 1.1.1.81). Catalysed by glyoxylate/hydroxypyruvate reductase: 105336882, 105338913, 105340243, 105341870, 105343645.
  D-Glycerate <=> 2-Phospho-D-glycerate. D-Glycerate + ATP <=> 2-Phospho-D-glycerate + ADP (R08572, EC 2.7.1.165). Catalysed by glycerate 2-kinase: 105331636.
  2-Phospho-D-glycerate <=> Phosphoenolpyruvate. 2-Phospho-D-glycerate <=> Phosphoenolpyruvate + H2O (R00658, EC 4.2.1.11). Catalysed by enolase 1/2/3: 105334471.
  5-Carboxy-2-pentenoyl-CoA <=> (3S)-3-Hydroxyadipyl-CoA. 5-Carboxy-2-pentenoyl-CoA + H2O <=> (3S)-3-Hydroxyadipyl-CoA (R06942, EC 4.2.1.17). Catalysed by enoyl-CoA hydratase: 105341094; enoyl-CoA hydratase / 3-hydroxyacyl-CoA dehydrogenase / 3,2-trans-enoyl-CoA isomerase: 105343896, 117683556; enoyl-CoA hydratase / long-chain 3-hydroxyacyl-CoA dehydrogenase: 105342066.
  (3S)-3-Hydroxyadipyl-CoA <=> 3-Oxoadipyl-CoA. (3S)-3-Hydroxyadipyl-CoA + NAD+ <=> 3-Oxoadipyl-CoA + NADH + H+ (R06941, EC 1.1.1.35). Catalysed by 3-hydroxyacyl-CoA dehydrogenase: 105348652; enoyl-CoA hydratase / 3-hydroxyacyl-CoA dehydrogenase / 3,2-trans-enoyl-CoA isomerase: 105343896, 117683556.
  Oxaloacetate <=> L-Aspartate. L-Aspartate + 2-Oxoglutarate <=> Oxaloacetate + L-Glutamate (R00355, EC 2.6.1.1). Catalysed by aspartate aminotransferase, cytoplasmic: 105330192; aspartate aminotransferase, mitochondrial: 105318268.
  Pyruvate <=> L-Alanine. L-Alanine + 2-Oxoglutarate <=> Pyruvate + L-Glutamate (R00258, EC 2.6.1.2). Catalysed by alanine transaminase: 105330743, 105333876.
  Acetate <=> Acetyl-CoA. ATP + Acetate + CoA <=> AMP + Diphosphate + Acetyl-CoA (R00235, EC 6.2.1.1). Catalysed by acetyl-CoA synthetase: 105318496, 105319828.
  Formate + Tetrahydrofolate <=> 10-Formyltetrahydrofolate. Tetrahydrofolate + Formate + ATP <=> ADP + Orthophosphate + 10-Formyltetrahydrofolate (R00943, EC 6.3.4.3). Catalysed by methylenetetrahydrofolate dehydrogenase (NADP+) / methenyltetrahydrofolate cyclohydrolase / formyltetrahydrofolate synthetase: 105345937.
  10-Formyltetrahydrofolate <=> 5,10-Methenyltetrahydrofolate. 5,10-Methenyltetrahydrofolate + H2O <=> 10-Formyltetrahydrofolate + H+ (R01655, EC 3.5.4.9). Catalysed by methylenetetrahydrofolate dehydrogenase (NADP+) / methenyltetrahydrofolate cyclohydrolase / formyltetrahydrofolate synthetase: 105345937.
  5,10-Methenyltetrahydrofolate <=> 5,10-Methylenetetrahydrofolate. 5,10-Methylenetetrahydrofolate + NADP+ <=> 5,10-Methenyltetrahydrofolate + NADPH (R01220, EC 1.5.1.5). Catalysed by methylenetetrahydrofolate dehydrogenase (NADP+) / methenyltetrahydrofolate cyclohydrolase / formyltetrahydrofolate synthetase: 105345937.
  (2R)-3-Sulfolactate <=> 3-Sulfopyruvate. (2R)-3-Sulfolactate + NAD+ <=> 3-Sulfopyruvate + NADH + H+ (R07136, EC 1.1.1.37). Catalysed by malate dehydrogenase: 105343888; malate dehydrogenase: 105333137.
  3-Oxopropanoate <=> Acetyl-CoA. 3-Oxopropanoate + CoA + NAD+ <=> Acetyl-CoA + CO2 + NADH + H+ (R00705, EC 1.2.1.18, 1.2.1.27). Catalysed by malonate-semialdehyde dehydrogenase (acetylating) / methylmalonate-semialdehyde dehydrogenase: 105336766.
  3-Oxopropanoate <=> Acetyl-CoA. 3-Oxopropanoate + CoA + NADP+ <=> Acetyl-CoA + CO2 + NADPH + H+ (R00706, EC 1.2.1.18). Catalysed by malonate-semialdehyde dehydrogenase (acetylating) / methylmalonate-semialdehyde dehydrogenase: 105336766.
  Glycerone <=> Glycerone phosphate. ATP + Glycerone <=> ADP + Glycerone phosphate (R01011, EC 2.7.1.29). Catalysed by triose/dihydroxyacetone kinase / FAD-AMP lyase (cyclizing): 105340697, 105340698.
  D-Fructose 6-phosphate <=> D-Fructose 1,6-bisphosphate. ATP + D-Fructose 6-phosphate <=> ADP + D-Fructose 1,6-bisphosphate (R00756, EC 2.7.1.11). Catalysed by 6-phosphofructokinase 1: 105330927.
  (S)-Malate <=> Pyruvate + CO2. (S)-Malate + NADP+ <=> Pyruvate + CO2 + NADPH + H+ (R00216, EC 1.1.1.40). Catalysed by malate dehydrogenase (oxaloacetate-decarboxylating)(NADP+): 105337061, 105339847.
  Sulfate <=> Adenylyl sulfate. ATP + Sulfate <=> Diphosphate + Adenylyl sulfate (R00529, EC 2.7.7.4). Catalysed by 3'-phosphoadenosine 5'-phosphosulfate synthase: 105336483.
  Adenylyl sulfate <=> 3'-Phosphoadenylyl sulfate. ATP + Adenylyl sulfate <=> ADP + 3'-Phosphoadenylyl sulfate (R00509, EC 2.7.1.25). Catalysed by 3'-phosphoadenosine 5'-phosphosulfate synthase: 105336483.
  Sulfite <=> Hydrogen sulfide. Hydrogen sulfide + 3 NADP+ + 3 H2O <=> Sulfite + 3 NADPH + 3 H+ (R00858, EC 1.8.1.2). Catalysed by sulfite reductase (NADPH) flavoprotein alpha-component: 105321508.
  Acetaldehyde <=> Acetate. Acetaldehyde + NAD+ + H2O <=> Acetate + NADH + H+ (R00710, EC 1.2.1.3). Catalysed by aldehyde dehydrogenase (NAD+): 105334225, 105344389; aldehyde dehydrogenase family 9 member A1: 105326193; aldehyde dehydrogenase family 7 member A1: 105327683.
  Acetaldehyde <=> Acetate. Acetaldehyde + NADP+ + H2O <=> Acetate + NADPH + H+ (R00711, EC 1.2.1.5). Catalysed by aldehyde dehydrogenase (NAD(P)+): 105330234.
  Glycolate <=> Glyoxylate. Glycolate + NADP+ <=> Glyoxylate + NADPH + H+ (R00465, EC 1.1.1.79). Catalysed by glyoxylate/hydroxypyruvate reductase: 105336882, 105338913, 105340243, 105341870, 105343645.
  Succinate <=> Succinyl-CoA. ITP + Succinate + CoA <=> IDP + Orthophosphate + Succinyl-CoA (R00727, EC 6.2.1.4). Catalysed by succinyl-CoA synthetase alpha subunit: 105319941; succinyl-CoA synthetase beta subunit: 105326324, 105328773.
  Fumarate + Acetoacetate <=> 4-Fumarylacetoacetate. Acetoacetate + Fumarate <=> 4-Fumarylacetoacetate + H2O (R01364, EC 3.7.1.2). Catalysed by fumarylacetoacetase: 105328095.
  Pyruvate <=> Phosphoenolpyruvate. ATP + Pyruvate <=> ADP + Phosphoenolpyruvate (R00200, EC 2.7.1.40). Catalysed by pyruvate kinase: 105330868, 105335442.
  Phosphoenolpyruvate <=> 3-Phosphonopyruvate (R00661, EC 5.4.2.9). Catalysed by phosphoenolpyruvate phosphomutase: 105327128, 117692442.
  Pyruvate <=> Acetyl-CoA. Pyruvate + CoA + NAD+ <=> Acetyl-CoA + CO2 + NADH + H+ (R00209, EC 1.2.1.104). Catalysed by pyruvate dehydrogenase E1 component subunit alpha: 105331349, 136271753; pyruvate dehydrogenase E1 component subunit beta: 105338756; dihydrolipoyl dehydrogenase: 105339502; pyruvate dehydrogenase E2 component (dihydrolipoyllysine-residue acetyltransferase): 105317497.
  Succinate semialdehyde <=> Succinate. Succinate semialdehyde + NAD+ + H2O <=> Succinate + NADH + H+ (R00713, EC 1.2.1.24). Catalysed by succinate-semialdehyde dehydrogenase: 105317861, 105346453, 117682858.
  Oxaloacetate <=> Phosphoenolpyruvate. GTP + Oxaloacetate <=> GDP + Phosphoenolpyruvate + CO2 (R00431, EC 4.1.1.32). Catalysed by phosphoenolpyruvate carboxykinase (GTP): 105326051, Pepck (105326107).
  Oxaloacetate <=> Phosphoenolpyruvate. ITP + Oxaloacetate <=> IDP + Phosphoenolpyruvate + CO2 (R00726, EC 4.1.1.32). Catalysed by phosphoenolpyruvate carboxykinase (GTP): 105326051, Pepck.
  L-Glutamate <=> L-Glutamine. 2 L-Glutamate + NAD+ <=> L-Glutamine + 2-Oxoglutarate + NADH + H+ (R00093, EC 1.4.1.14). Catalysed by glutamate synthase (NADH): 105337796.
  L-Glutamate <=> 2-Oxoglutarate. L-Glutamate + NAD+ + H2O <=> 2-Oxoglutarate + Ammonia + NADH + H+ (R00243, EC 1.4.1.3). Catalysed by glutamate dehydrogenase (NAD(P)+): 105348957.
  2-Oxoglutarate <=> Succinyl-CoA. 2-Oxoglutarate + CoA + NAD+ <=> Succinyl-CoA + CO2 + NADH + H+ (R08549, EC 1.2.1.105). Catalysed by 2-oxoglutarate dehydrogenase E1 component: 105334026; dihydrolipoyl dehydrogenase: 105339502; 2-oxoglutarate dehydrogenase E2 component (dihydrolipoamide succinyltransferase): 105345932.
  L-Glutamate <=> 4-Aminobutanoate. L-Glutamate <=> 4-Aminobutanoate + CO2 (R00261, EC 4.1.1.15). Catalysed by glutamate decarboxylase: 105321902.
  4-Aminobutanoate <=> Succinate semialdehyde. 4-Aminobutanoate + 2-Oxoglutarate <=> Succinate semialdehyde + L-Glutamate (R01648, EC 2.6.1.19). Catalysed by 4-aminobutyrate aminotransferase / (S)-3-amino-2-methylpropionate transaminase: 105331957, 105335508.
  L-Glutamate <=> L-Glutamyl-tRNA(Glu). tRNA(Glu) + L-Glutamate + ATP <=> L-Glutamyl-tRNA(Glu) + Diphosphate + AMP (R05578, EC 6.1.1.17). Catalysed by glutamyl-tRNA synthetase: 105337244; bifunctional glutamyl/prolyl-tRNA synthetase: 105322420.
  5-Aminolevulinate <=> Porphobilinogen. 2 5-Aminolevulinate <=> Porphobilinogen + 2 H2O (R00036, EC 4.2.1.24). Catalysed by porphobilinogen synthase: 105330983.
  Porphobilinogen <=> Hydroxymethylbilane. 4 Porphobilinogen + H2O <=> Hydroxymethylbilane + 4 Ammonia (R00084, EC 2.5.1.61). Catalysed by hydroxymethylbilane synthase: 105326792, 105340121.
  Hydroxymethylbilane <=> Uroporphyrinogen III. Hydroxymethylbilane <=> Uroporphyrinogen III + H2O (R03165, EC 4.2.1.75). Catalysed by uroporphyrinogen-III synthase: 105336067.
  Isocitrate <=> 2-Oxoglutarate. Isocitrate + NAD+ <=> 2-Oxoglutarate + CO2 + NADH + H+ (R00709, EC 1.1.1.41). Catalysed by isocitrate dehydrogenase (NAD+): 105326646, 105334926, 105349203.
  3-Phospho-D-glycerate <=> 3-Phosphonooxypyruvate. 3-Phospho-D-glycerate + NAD+ <=> 3-Phosphonooxypyruvate + NADH + H+ (R01513, EC 1.1.1.95). Catalysed by D-3-phosphoglycerate dehydrogenase / 2-oxoglutarate reductase: 105337408.
  D-Ribose 5-phosphate <=> 5-Phospho-alpha-D-ribose 1-diphosphate. ATP + D-Ribose 5-phosphate <=> AMP + 5-Phospho-alpha-D-ribose 1-diphosphate (R01049, EC 2.7.6.1). Catalysed by ribose-phosphate pyrophosphokinase: 105329847.
  L-Pipecolate <=> (S)-2,3,4,5-Tetrahydropyridine-2-carboxylate. L-Pipecolate + Oxygen <=> (S)-2,3,4,5-Tetrahydropyridine-2-carboxylate + Hydrogen peroxide (R02204, EC 1.5.3.7). Catalysed by sarcosine oxidase / L-pipecolate oxidase: 105321531, 105321532, 105328860, 105328862.
  L-2-Aminoadipate 6-semialdehyde <=> L-2-Aminoadipate. L-2-Aminoadipate 6-semialdehyde + NAD+ + H2O <=> L-2-Aminoadipate + NADH + H+ (R03102, EC 1.2.1.31). Catalysed by aldehyde dehydrogenase family 7 member A1: 105327683.
  L-2-Aminoadipate 6-semialdehyde <=> L-2-Aminoadipate. L-2-Aminoadipate 6-semialdehyde + NADP+ + H2O <=> L-2-Aminoadipate + NADPH + H+ (R03103, EC 1.2.1.31). Catalysed by aldehyde dehydrogenase family 7 member A1: 105327683.
  Hydrogen sulfide + O-Acetyl-L-serine <=> Acetate + L-Cysteine. O-Acetyl-L-serine + Hydrogen sulfide <=> L-Cysteine + Acetate (R00897, EC 2.5.1.47). Catalysed by cysteine synthase: 105340687.
  L-Serine <=> 5,10-Methylenetetrahydromethanopterin. L-Serine + 5,6,7,8-Tetrahydromethanopterin <=> 5,10-Methylenetetrahydromethanopterin + Glycine + H2O (R09099, EC 2.1.2.1). Catalysed by glycine hydroxymethyltransferase: 105323187, 105333843.
  2-Phospho-D-glycerate <=> 3-Phospho-D-glycerate (R01518, EC 5.4.2.11). Catalysed by 2,3-bisphosphoglycerate-dependent phosphoglycerate mutase: 105347640.
  alpha-D-Glucose 6-phosphate <=> beta-D-Fructose 6-phosphate (R02740, EC 5.3.1.9). Catalysed by glucose-6-phosphate isomerase: 105332291, 136269563.
  Homogentisate <=> 4-Maleylacetoacetate. Homogentisate + Oxygen <=> 4-Maleylacetoacetate (R02519, EC 1.13.11.5). Catalysed by homogentisate 1,2-dioxygenase: 105338971.
  4-Maleylacetoacetate <=> 4-Fumarylacetoacetate (R03181, EC 5.2.1.2). Catalysed by maleylacetoacetate isomerase: 105320844.
  3-Fumarylpyruvate <=> Fumarate + Pyruvate. 3-Fumarylpyruvate + H2O <=> Fumarate + Pyruvate (R01085, EC 3.7.1.5). Catalysed by acylpyruvate hydrolase: 105334727, 105344524, 117680461.
  S-(Hydroxymethyl)glutathione <=> S-Formylglutathione. S-(Hydroxymethyl)glutathione + NAD+ <=> S-Formylglutathione + NADH + H+ (R06983, EC 1.1.1.284). Catalysed by S-(hydroxymethyl)glutathione dehydrogenase / alcohol dehydrogenase: 105336470.
  S-Formylglutathione <=> Formate. S-Formylglutathione + H2O <=> Formate + Glutathione (R00527, EC 3.1.2.12). Catalysed by S-formylglutathione hydrolase: 105338629.
  5-Methyltetrahydrofolate <=> 5,10-Methylenetetrahydrofolate. 5-Methyltetrahydrofolate + NADP+ <=> 5,10-Methylenetetrahydrofolate + NADPH + H+ (R01224, EC 1.5.1.53). Catalysed by methylenetetrahydrofolate reductase (NADPH): 105340188.
  D-Gluconic acid <=> 6-Phospho-D-gluconate. ATP + D-Gluconic acid <=> ADP + 6-Phospho-D-gluconate (R01737, EC 2.7.1.12). Catalysed by gluconokinase: 105322129.
  Xanthine <=> Urate. Xanthine + NAD+ + H2O <=> Urate + NADH + H+ (R02103, EC 1.17.1.4). Catalysed by xanthine dehydrogenase/oxidase: 105320492, 105320513, 105320852, 105322104, 105338956.
  Urate <=> 5-Hydroxyisourate. Urate + Oxygen + H2O <=> 5-Hydroxyisourate + Hydrogen peroxide (R02106, EC 1.7.3.3). Catalysed by urate oxidase: 105344267.
  5-Hydroxyisourate <=> 5-Hydroxy-2-oxo-4-ureido-2,5-dihydro-1H-imidazole-5-carboxylate. 5-Hydroxyisourate + H2O <=> 5-Hydroxy-2-oxo-4-ureido-2,5-dihydro-1H-imidazole-5-carboxylate (R06601, EC 3.5.2.17). Catalysed by 5-hydroxyisourate hydrolase: 105338742.
  (S)-Allantoin <=> Allantoate. (S)-Allantoin + H2O <=> Allantoate (R02425, EC 3.5.2.5). Catalysed by allantoinase: 105330147.
  Allantoate <=> (S)-Ureidoglycolate + Urea. Allantoate + H2O <=> (S)-Ureidoglycolate + Urea (R02422, EC 3.5.3.4). Catalysed by allantoicase: 105338720.
  Ammonia <=> L-Glutamine. ATP + L-Glutamate + Ammonia <=> ADP + Orthophosphate + L-Glutamine (R00253, EC 6.3.1.2). Catalysed by glutamine synthetase: 105322262, 105322265, 105326221, 105326224, 105326835, 117690855.
  1,3,7-Trimethyluric acid <=> 3,6,8-Trimethylallantoin. 1,3,7-Trimethyluric acid + Oxygen + 2 H2O <=> 3,6,8-Trimethylallantoin + CO2 + Hydrogen peroxide (R07981, EC 1.7.3.3). Catalysed by urate oxidase: 105344267.
  Acrylic acid <=> Acrylamide. Acrylic acid + Ammonia <=> Acrylamide + H2O (R05551, EC 3.5.1.4). Catalysed by amidase: 105322977, 105327114, 105334489, 105348995, 117683201, 117683202, 117683207.
  3'-Phosphoadenylyl sulfate <=> Adenylyl sulfate. 3'-Phosphoadenylyl sulfate + H2O <=> Adenylyl sulfate + Orthophosphate (R00508, EC 3.1.3.7). Catalysed by 3'(2'), 5'-bisphosphate nucleotidase: 117688910; Golgi-resident PAP phosphatase: 105319800.
  Sulfite <=> Sulfate. Sulfite + Oxygen + H2O <=> Sulfate + Hydrogen peroxide (R00533, EC 1.8.3.1). Catalysed by sulfite oxidase: 105334550.
  Hydrogen sulfide <=> S-Sulfanylglutathione. Hydrogen sulfide + Glutathione + Quinone <=> S-Sulfanylglutathione + Hydroquinone (R11929, EC 1.8.5.8). Catalysed by eukaryotic sulfide quinone oxidoreductase: 105342276, 117686866.
  S-Sulfanylglutathione <=> Sulfite. S-Sulfanylglutathione + Oxygen + H2O <=> Glutathione + Sulfite (R08678, EC 1.13.11.18). Catalysed by sulfur dioxygenase: 105329868.
  Methanethiol <=> Hydrogen sulfide. Methanethiol + Oxygen + H2O <=> Hydrogen sulfide + Formaldehyde + Hydrogen peroxide (R01851, EC 1.8.3.4). Catalysed by methanethiol oxidase: 105329009.
  Thiosulfate <=> Sulfite. Thiosulfate + Cyanide ion <=> Sulfite + Thiocyanate (R01931, EC 2.8.1.1). Catalysed by thiosulfate/3-mercaptopyruvate sulfurtransferase: 105332025, 105335755, 105341408.
  D-Glucose 1-phosphate <=> UDP-glucose. UTP + D-Glucose 1-phosphate <=> Diphosphate + UDP-glucose (R00289, EC 2.7.7.9). Catalysed by UTP--glucose-1-phosphate uridylyltransferase: 105343883.
  UDP-glucose <=> UDP-glucuronate. UDP-glucose + H2O + 2 NAD+ <=> UDP-glucuronate + 2 NADH + 2 H+ (R00286, EC 1.1.1.22). Catalysed by UDPglucose 6-dehydrogenase: 105320318.
  O-Phospho-L-serine <=> L-Serine. O-Phospho-L-serine + H2O <=> L-Serine + Orthophosphate (R00582, EC 3.1.3.3). Catalysed by phosphoserine phosphatase: 105329938.
  Ethanol <=> Acetaldehyde. Ethanol + NAD+ <=> Acetaldehyde + NADH + H+ (R00754, EC 1.1.1.1). Catalysed by S-(hydroxymethyl)glutathione dehydrogenase / alcohol dehydrogenase: 105336470.
  D-Fructose <=> D-Fructose 1-phosphate. ATP + D-Fructose <=> ADP + D-Fructose 1-phosphate (R00866, EC 2.7.1.3). Catalysed by ketohexokinase: 105331023.
  D-Fructose 1-phosphate <=> Glycerone phosphate. D-Fructose 1-phosphate <=> Glycerone phosphate + D-Glyceraldehyde (R02568, EC 4.1.2.13). Catalysed by fructose-bisphosphate aldolase, class I: 105335896, 105338126.
  alpha-D-Glucose <=> beta-D-Glucose (R01602, EC 5.1.3.3). Catalysed by aldose 1-epimerase: 105318439, 105323106, 105339245, 105339247, 105340365, 105343230, 105344593.
  D-Glucono-1,5-lactone <=> D-Gluconic acid. D-Glucono-1,5-lactone + H2O <=> D-Gluconic acid (R01519, EC 3.1.1.17). Catalysed by gluconolactonase: 105330682, 105336643, 105336644, 105336648, 105347299, 136269487.
  beta-D-Glucose <=> beta-D-Glucose 6-phosphate. ATP + beta-D-Glucose <=> ADP + beta-D-Glucose 6-phosphate (R01600, EC 2.7.1.1). Catalysed by hexokinase: 105317783, 105330845, 105346675.
  beta-D-Glucose <=> beta-D-Glucose 6-phosphate. beta-D-Glucose + ADP <=> beta-D-Glucose 6-phosphate + AMP (R09086, EC 2.7.1.147). Catalysed by ADP-dependent glucokinase: 105325828, 105345955.
  alpha-D-Glucose <=> alpha-D-Glucose 6-phosphate. ATP + alpha-D-Glucose <=> ADP + alpha-D-Glucose 6-phosphate (R01786, EC 2.7.1.1). Catalysed by hexokinase: 105317783, 105330845, 105346675.
  alpha-D-Glucose <=> alpha-D-Glucose 6-phosphate. alpha-D-Glucose + ADP <=> alpha-D-Glucose 6-phosphate + AMP (R09085, EC 2.7.1.147). Catalysed by ADP-dependent glucokinase: 105325828, 105345955.
  D-Glucose 1-phosphate <=> alpha-D-Glucose 6-phosphate (R00959, EC 5.4.2.2). Catalysed by phosphoglucomutase: 105348082, 117684867; phosphoglucomutase / phosphopentomutase: 105325277.
  Butanoyl-CoA <=> Crotonoyl-CoA. Butanoyl-CoA + FAD <=> FADH2 + Crotonoyl-CoA (R01175, EC 1.3.8.1). Catalysed by butyryl-CoA dehydrogenase: 105344312.
  myo-Inositol <=> 2,4,6/3,5-Pentahydroxycyclohexanone. myo-Inositol + NAD+ <=> 2,4,6/3,5-Pentahydroxycyclohexanone + NADH + H+ (R01183, EC 1.1.1.18). Catalysed by myo-inositol 2-dehydrogenase / D-chiro-inositol 1-dehydrogenase: 105348320.
  Benzoyl phosphate <=> Benzoate. Benzoyl phosphate + H2O <=> Benzoate + Orthophosphate (R01421, EC 3.6.1.7). Catalysed by acylphosphatase: 105318558, 105318570, 105328485.
  Pyridoxamine <=> Pyridoxal. Pyridoxamine + H2O + Oxygen <=> Pyridoxal + Ammonia + Hydrogen peroxide (R01710, EC 1.4.3.5). Catalysed by pyridoxamine 5'-phosphate oxidase: 105339423.
  Pyridoxine <=> Pyridoxal. Pyridoxine + Oxygen <=> Pyridoxal + Hydrogen peroxide (R01711, EC 1.4.3.5). Catalysed by pyridoxamine 5'-phosphate oxidase: 105339423.
  L-Threonine <=> Glycine. L-Threonine <=> Glycine + Acetaldehyde (R00751, EC 4.1.2.48). Catalysed by threonine aldolase: 105329466.
  L-Rhamnonate <=> 2-Dehydro-3-deoxy-L-rhamnonate. L-Rhamnonate <=> 2-Dehydro-3-deoxy-L-rhamnonate + H2O (R03774, EC 4.2.1.90). Catalysed by L-rhamnonate dehydratase: 105323338.
  epsilon-Caprolactone <=> 6-Hydroxyhexanoic acid. epsilon-Caprolactone + H2O <=> 6-Hydroxyhexanoic acid (R03751, EC 3.1.1.17). Catalysed by gluconolactonase: 105330682, 105336643, 105336644, 105336648, 105347299, 136269487.
  meso-2,6-Diaminoheptanedioate <=> L-Lysine. meso-2,6-Diaminoheptanedioate <=> L-Lysine + CO2 (R00451, EC 4.1.1.20). Catalysed by diaminopimelate decarboxylase: 105347887.
  3-Hydroxy-3-(4-methylpent-3-en-1-yl)glutaryl-CoA <=> 7-Methyl-3-oxo-6-octenoyl-CoA. 3-Hydroxy-3-(4-methylpent-3-en-1-yl)glutaryl-CoA <=> 7-Methyl-3-oxo-6-octenoyl-CoA + Acetate (R08090, EC 4.1.3.4). Catalysed by hydroxymethylglutaryl-CoA lyase: 105327779.
  3-Hydroxy-5-methylhex-4-enoyl-CoA <=> 5-Methyl-3-oxo-4-hexenoyl-CoA. 3-Hydroxy-5-methylhex-4-enoyl-CoA + NAD+ <=> 5-Methyl-3-oxo-4-hexenoyl-CoA + NADH + H+ (R08094, EC 1.1.1.35). Catalysed by 3-hydroxyacyl-CoA dehydrogenase: 105348652.
  O-Phospho-L-serine <=> 3-Phosphonooxypyruvate. O-Phospho-L-serine + 2-Oxoglutarate <=> 3-Phosphonooxypyruvate + L-Glutamate (R04173, EC 2.6.1.52). Catalysed by phosphoserine aminotransferase: 105325247.
  Protoanemonin <=> cis-Acetylacrylate. Protoanemonin + H2O <=> cis-Acetylacrylate (R05510, EC 3.1.1.45). Catalysed by carboxymethylenebutenolidase: 105335700.
  cis-4-Carboxymethylenebut-2-en-4-olide <=> 2-Maleylacetate. cis-4-Carboxymethylenebut-2-en-4-olide + H2O <=> 2-Maleylacetate (R03893, EC 3.1.1.45). Catalysed by carboxymethylenebutenolidase: 105335700.
  Chloroacetaldehyde <=> Chloroacetic acid. Chloroacetaldehyde + NAD+ + H2O <=> Chloroacetic acid + NADH + H+ (R05286, EC 1.2.1.3). Catalysed by aldehyde dehydrogenase (NAD+): 105334225, 105344389.
  trans-3-Chloro-2-propene-1-ol <=> trans-3-Chloroallyl aldehyde. trans-3-Chloro-2-propene-1-ol + NAD+ <=> trans-3-Chloroallyl aldehyde + NADH + H+ (R05233, EC 1.1.1.1). Catalysed by S-(hydroxymethyl)glutathione dehydrogenase / alcohol dehydrogenase: 105336470.
  trans-3-Chloroallyl aldehyde <=> trans-3-Chloroacrylic acid. trans-3-Chloroallyl aldehyde + H2O <=> trans-3-Chloroacrylic acid + 2 H+ (R05237, EC 1.2.1.3). Catalysed by aldehyde dehydrogenase (NAD+): 105334225, 105344389.
  cis-3-Chloro-2-propene-1-ol <=> cis-3-Chloroallyl aldehyde. cis-3-Chloro-2-propene-1-ol + NAD+ <=> cis-3-Chloroallyl aldehyde + NADH + H+ (R05234, EC 1.1.1.1). Catalysed by S-(hydroxymethyl)glutathione dehydrogenase / alcohol dehydrogenase: 105336470.
  cis-3-Chloroallyl aldehyde <=> cis-3-Chloroacrylic acid. cis-3-Chloroallyl aldehyde + H2O <=> cis-3-Chloroacrylic acid + 2 H+ (R05238, EC 1.2.1.3). Catalysed by aldehyde dehydrogenase (NAD+): 105334225, 105344389.
  Phenylacetaldehyde <=> Phenylacetic acid. Phenylacetaldehyde + NAD+ + H2O <=> Phenylacetic acid + NADH + H+ (R02536, EC 1.2.1.5). Catalysed by aldehyde dehydrogenase (NAD(P)+): 105330234.
  Phenylacetaldehyde <=> Phenylacetic acid. Phenylacetaldehyde + NADP+ + H2O <=> Phenylacetic acid + NADPH + H+ (R02537, EC 1.2.1.5). Catalysed by aldehyde dehydrogenase (NAD(P)+): 105330234.
  cis-2-Chloro-4-carboxymethylenebut-2-en-1,4-olide <=> 2-Chloromaleylacetate. cis-2-Chloro-4-carboxymethylenebut-2-en-1,4-olide + H2O <=> 2-Chloromaleylacetate (R05511, EC 3.1.1.45). Catalysed by carboxymethylenebutenolidase: 105335700.
  trans-4-Carboxymethylenebut-2-en-4-olide <=> 2-Maleylacetate. trans-4-Carboxymethylenebut-2-en-4-olide + H2O <=> 2-Maleylacetate (R06838, EC 3.1.1.45). Catalysed by carboxymethylenebutenolidase: 105335700.
  2,5-Dichloro-carboxymethylenebut-2-en-4-olide <=> 2,5-Dichloro-4-oxohex-2-enedioate. 2,5-Dichloro-carboxymethylenebut-2-en-4-olide + H2O <=> 2,5-Dichloro-4-oxohex-2-enedioate (R06835, EC 3.1.1.45). Catalysed by carboxymethylenebutenolidase: 105335700.
  1-Hydroxymethylnaphthalene <=> 1-Naphthaldehyde. 1-Hydroxymethylnaphthalene + NAD+ <=> 1-Naphthaldehyde + NADH + H+ (R06917, EC 1.1.1.1). Catalysed by S-(hydroxymethyl)glutathione dehydrogenase / alcohol dehydrogenase: 105336470.
  (2-Naphthyl)methanol <=> 2-Naphthaldehyde. (2-Naphthyl)methanol + NAD+ <=> 2-Naphthaldehyde + NADH + H+ (R06927, EC 1.1.1.1). Catalysed by S-(hydroxymethyl)glutathione dehydrogenase / alcohol dehydrogenase: 105336470.
  2-Phenylacetamide <=> Phenylacetic acid. 2-Phenylacetamide + H2O <=> Phenylacetic acid + Ammonia (R02540, EC 3.5.1.4). Catalysed by amidase: 105322977, 105327114, 105334489, 105348995, 117683201, 117683202, 117683207.
  Benzamide <=> Benzoate. Benzamide + H2O <=> Benzoate + Ammonia (R05590, EC 3.5.1.4). Catalysed by amidase: 105322977, 105327114, 105334489, 105348995, 117683201, 117683202, 117683207.
  Citronellyl-CoA <=> Geranoyl-CoA. Citronellyl-CoA + Acceptor <=> Geranoyl-CoA + Reduced acceptor (R08089, EC 1.3.99.-). Catalysed by citronellyl-CoA dehydrogenase: 105322214.
  5-Fluoromuconolactone <=> 2-Maleylacetate. 5-Fluoromuconolactone + H2O <=> 2-Maleylacetate + Hydrofluoric acid (R08120, EC 3.1.1.45). Catalysed by carboxymethylenebutenolidase: 105335700.
  4-Fluoromuconolactone <=> 2-Maleylacetate. 4-Fluoromuconolactone + H2O <=> 2-Maleylacetate + Hydrofluoric acid (R08121, EC 3.1.1.45). Catalysed by carboxymethylenebutenolidase: 105335700.
  L-Fucose <=> L-Fucono-1,5-lactone. L-Fucose + NAD+ <=> L-Fucono-1,5-lactone + NADH + H+ (R08926, EC 1.1.1.122). Catalysed by D-threo-aldose 1-dehydrogenase: 109618452.
  L-Fuconate <=> 2-Dehydro-3-deoxy-L-fuconate. L-Fuconate <=> 2-Dehydro-3-deoxy-L-fuconate + H2O (R03688, EC 4.2.1.68). Catalysed by L-fuconate dehydratase: 105325413.
  2,3,5-Trichlorodienelactone <=> 2,3,5-Trichloromaleylacetate. 2,3,5-Trichlorodienelactone + H2O <=> 2,3,5-Trichloromaleylacetate (R09136, EC 3.1.1.45). Catalysed by carboxymethylenebutenolidase: 105335700.
  3-Chloro-2-methyldienelactone <=> 3-Chloro-2-methylmaleylacetate. 3-Chloro-2-methyldienelactone + H2O <=> 3-Chloro-2-methylmaleylacetate (R09220, EC 3.1.1.45). Catalysed by carboxymethylenebutenolidase: 105335700.
  2-Chloro-5-methyl-cis-dienelactone <=> 2-Chloro-5-methylmaleylacetate. 2-Chloro-5-methyl-cis-dienelactone + H2O <=> 2-Chloro-5-methylmaleylacetate (R09222, EC 3.1.1.45). Catalysed by carboxymethylenebutenolidase: 105335700.
  1D-chiro-Inositol <=> 1-Keto-D-chiro-inositol. 1D-chiro-Inositol + NAD+ <=> 1-Keto-D-chiro-inositol + NADH + H+ (R09951, EC 1.1.1.369). Catalysed by myo-inositol 2-dehydrogenase / D-chiro-inositol 1-dehydrogenase: 105348320.

Other genes on the map
  105335665: alpha-methylacyl-CoA racemase isoform X1 [K01796; EC 5.1.99.4]
  105343072: fucose mutarotase-like isoform X1 [K02431; EC 5.1.3.29]
  105317155: dihydrolipoamide dehydrogenase-binding protein of pyruvate dehydrogenase complex [K13997]

Modules complete in this genome
  Pentose phosphate pathway (Pentose phosphate cycle) (M00004)
  Pentose phosphate pathway, oxidative phase, glucose-6P => ribulose-5P (M00006)
  Pentose phosphate pathway, non-oxidative phase, fructose-6P => ribose-5P (M00007)
